One subsystem of KBase model GCF_000007745.1, a genome-scale metabolic model of [Mannheimia] succiniciproducens MBEL55E: 13 reactions and 7 genes.
The model file names no subsystems; reactions are grouped by the subsystem or pathway that their identifiers have in BiGG, VMH, KEGG or MetaCyc, so a group may be only a fragment of its pathway.

1. NADPH:NAD+ oxidoreductase (B-specific), EC 1.6.1.1, 1.6.1.2, 1.6.1.3
   NAD + NADPH <=> NADH + NADP  (cytosol)
   Genes: MS_RS05610 or MS_RS05605
   KEGG R00112

2. ATP:NAD+ 2'-phosphotransferase, EC 2.7.1.23
   ATP + NAD <=> NADP + ADP + H+  (cytosol)
   Genes: MS_RS03445
   KEGG R00104

3. L-aspartate:NADP+ oxidoreductase (deaminating), EC 1.4.1.21
   NADP + L-Aspartate => NADPH + 2 H+ + Iminoaspartate  (cytosol)
   KEGG R07407

4. glycerone phosphate:iminosuccinate alkyltransferase (cyclizing), EC 2.5.1.72
   Glycerone-phosphate + Iminoaspartate => 2 H2O + Phosphate + Quinolinate  (cytosol)
   KEGG R04292

5. Nicotinate-nucleotide:pyrophosphate phosphoribosyltransferase (carboxylating), EC 2.4.2.19
   H+ + PRPP + Quinolinate => CO2 + PPi + Nicotinate ribonucleotide  (cytosol)
   KEGG R03348

6. Nicotinate D-ribonucleotide phosphohydrolase, EC 3.1.3.5
   H2O + Nicotinate ribonucleotide => Phosphate + Nicotinate D-ribonucleoside  (cytosol)
   Genes: MS_RS07575
   KEGG R03346

7. Nicotinate D-ribonucleoside:orthophosphate ribosyltransferase, EC 2.4.2.1
   Phosphate + Nicotinate D-ribonucleoside <=> H+ + Niacin + Ribose 1-phosphate  (cytosol)
   Genes: MS_RS08685
   KEGG R02295

8. Nicotinate D-ribonucleotide:diphosphate phosphoribosyltransferase, EC 2.4.2.11
   PPi + Nicotinate ribonucleotide <=> PRPP + Niacin  (cytosol)
   Genes: MS_RS08640
   KEGG R01724

9. Nicotinamide amidohydrolase, EC 3.5.1.19, 3.5.1.4
   NH3 + Niacin => H2O + Nicotinamide  (cytosol)
   KEGG R01268

10. N-Ribosylnicotinamide:orthophosphate ribosyltransferase, EC 2.4.2.1
   Phosphate + N-Ribosylnicotinamide <=> H+ + Nicotinamide + Ribose 1-phosphate  (cytosol)
   Genes: MS_RS08685
   KEGG R02294

11. Nicotinamide ribonucleotide phosphohydrolase, EC 3.1.3.5
   H2O + Nicotinamide ribonucleotide => Phosphate + N-Ribosylnicotinamide  (cytosol)
   Genes: MS_RS07575
   KEGG R02323

12. ATP:N-ribosylnicotinamide 5'-phosphotransferase, EC 2.7.1.22
   ATP + N-Ribosylnicotinamide <=> ADP + H+ + Nicotinamide ribonucleotide  (cytosol)
   Genes: MS_RS00790
   KEGG R02324

13. ATP:nicotinamide-nucleotide adenylyltransferase, EC 2.7.7.1, 2.7.7.18
   ATP + Nicotinamide ribonucleotide <=> NAD + PPi  (cytosol)
   Genes: MS_RS00790
   KEGG R00137

Genes: MS_RS07575, MS_RS08685, MS_RS00790, MS_RS05610, MS_RS05605, MS_RS08640, MS_RS03445

Subsystem: Nicotinate and nicotinamide metabolism